One subsystem of HOT1A3_Union_nogap_model_SEED_model (wosnat/HOT1A3-model), a genome-scale metabolic model of an organism or community that the file does not name: 20 reactions and 30 genes.
The model file names no subsystems; reactions are grouped by the subsystem or pathway that their identifiers have in BiGG, VMH, KEGG or MetaCyc, so a group may be only a fragment of its pathway.

1. NADPH:NAD+ oxidoreductase (B-specific), EC 1.6.1.1, 1.6.1.2, 1.6.1.3
   NAD + NADPH -> NADH + NADP  (cytosol_0)
   Genes: ACZ81_RS18900 or ACZ81_RS18905 or ACZ81_RS16255 or ACZ81_RS18910 or ACZ81_RS08905

2. ATP:NAD+ 2'-phosphotransferase, EC 2.7.1.23
   ATP + NAD <-> NADP + ADP + H+  (cytosol_0)
   Genes: ACZ81_RS06990

3. NADP plus 2 phosphohydrolase, EC 3.1.3.-, 3.1.3.2
   H2O + NADP -> NAD + Phosphate  (cytosol_0)
   Genes: ACZ81_RS15125

4. NAD+ phosphohydrolase, EC 3.6.1.22, 3.6.1.9
   H2O + NAD -> AMP + 2 H+ + Nicotinamide ribonucleotide  (cytosol_0)
   Genes: ACZ81_RS18345 or ACZ81_RS03565 or ACZ81_RS01140 or ACZ81_RS09675 or ACZ81_RS03285

5. Nicotinamide ribonucleotide phosphohydrolase, EC 3.1.3.5
   H2O + Nicotinamide ribonucleotide -> Phosphate + N-Ribosylnicotinamide  (cytosol_0)
   Genes: ACZ81_RS03135 or ACZ81_RS02275 or ACZ81_RS04010 or ACZ81_RS19360

6. N-Ribosylnicotinamide:orthophosphate ribosyltransferase, EC 2.4.2.1
   Phosphate + N-Ribosylnicotinamide <-> H+ + Nicotinamide + Ribose 1-phosphate  (cytosol_0)
   Genes: ACZ81_RS05325

7. Nicotinamide amidohydrolase, EC 3.5.1.19, 3.5.1.4
   H2O + Nicotinamide -> NH3 + Niacin  (cytosol_0)
   Genes: ACZ81_RS07900 or ACZ81_RS12425 or ACZ81_RS19175 or ACZ81_RS14255

8. Nicotinate D-ribonucleoside:orthophosphate ribosyltransferase, EC 2.4.2.1
   Phosphate + Nicotinate D-ribonucleoside <-> H+ + Niacin + Ribose 1-phosphate  (cytosol_0)
   Genes: ACZ81_RS05325

9. ATP:N-ribosylnicotinamide 5'-phosphotransferase, EC 2.7.1.22
   ATP + N-Ribosylnicotinamide -> ADP + H+ + Nicotinamide ribonucleotide  (cytosol_0)
   Genes: ACZ81_RS13260

10. Nicotinamide-D-ribonucleotide amidohydrolase, EC 3.5.1.42
   H2O + Nicotinamide ribonucleotide <-> NH3 + Nicotinate ribonucleotide  (cytosol_0)
   Genes: ACZ81_RS04590

11. Nicotinate D-ribonucleotide phosphohydrolase, EC 3.1.3.5
   H2O + Nicotinate ribonucleotide -> Phosphate + Nicotinate D-ribonucleoside  (cytosol_0)
   Genes: ACZ81_RS19360 or ACZ81_RS04010 or ACZ81_RS03135 or ACZ81_RS02275

12. Deamino-NAD+ nucleotidohydrolase, EC 3.6.1.22, 3.6.1.9
   H2O + Deamido-NAD <-> AMP + 2 H+ + Nicotinate ribonucleotide  (cytosol_0)
   Genes: ACZ81_RS18345 or ACZ81_RS01140 or ACZ81_RS03565

13. ATP:nicotinamide-nucleotide adenylyltransferase, EC 2.7.7.1, 2.7.7.18
   ATP + Nicotinate ribonucleotide -> PPi + Deamido-NAD  (cytosol_0)
   Genes: ACZ81_RS09325 or ACZ81_RS07965 or ACZ81_RS17255

14. Deamido-NAD+:L-glutamine amido-ligase (AMP-forming), EC 6.3.5.1
   H2O + ATP + L-Glutamine + Deamido-NAD -> NAD + PPi + AMP + L-Glutamate + 2 H+  (cytosol_0)
   Genes: ACZ81_RS13180

15. deamido NAD plus ammonia ligase AMP forming, EC 6.3.1.5, 6.3.5.1
   ATP + NH3 + Deamido-NAD -> NAD + PPi + AMP + 2 H+  (cytosol_0)
   Genes: ACZ81_RS13180

16. ATP:nicotinamide-nucleotide adenylyltransferase, EC 2.7.7.1, 2.7.7.18
   ATP + Nicotinamide ribonucleotide -> NAD + PPi  (cytosol_0)
   Genes: ACZ81_RS07965 or ACZ81_RS17255 or ACZ81_RS09325

17. L aspartate oxygen oxidoreductase, EC 1.4.3.16
   O2 + L-Aspartate -> H2O2 + H+ + Iminoaspartate  (cytosol_0)
   Genes: ACZ81_RS13140

18. glycerone phosphate iminosuccinate alkyltransferase cyclizing, EC 2.5.1.72
   Glycerone-phosphate + Iminoaspartate -> 2 H2O + Phosphate + Quinolinate  (cytosol_0)
   Genes: ACZ81_RS06460

19. Nicotinate nucleotide pyrophosphate phosphoribosyltransferase carboxylating, EC 2.4.2.19
   H+ + PRPP + Quinolinate -> CO2 + PPi + Nicotinate ribonucleotide  (cytosol_0)
   Genes: ACZ81_RS14680

20. maleamate amidohydrolase, EC 3.5.1.107
   NH3 + Maleate <-> H2O + Maleamate  (cytosol_0)
   Genes: ACZ81_RS12425

Genes: ACZ81_RS18900, ACZ81_RS18905, ACZ81_RS16255, ACZ81_RS18910, ACZ81_RS08905, ACZ81_RS06990, ACZ81_RS06460, ACZ81_RS15125, ACZ81_RS19360, ACZ81_RS04010, ACZ81_RS03135, ACZ81_RS02275, ACZ81_RS18345, ACZ81_RS01140, ACZ81_RS03565, ACZ81_RS13180, ACZ81_RS04590, ACZ81_RS14680, ACZ81_RS07900, ACZ81_RS12425, ACZ81_RS19175, ACZ81_RS14255, ACZ81_RS09325, ACZ81_RS07965, ACZ81_RS17255, ACZ81_RS05325, ACZ81_RS09675, ACZ81_RS03285, ACZ81_RS13260, ACZ81_RS13140

Subsystem: Nicotinate and nicotinamide metabolism